# Cardiolipin Biosynthesis CL(16:0/22:5(7Z,10Z,13Z,16Z,19Z)/18:1(11Z)/18:1(9Z)) (SMP0027411, PW028288)

Organism: Homo sapiens
Category: Metabolic

## Summary
Cardiolipin (CL) is an important component of the inner mitochondrial membrane where it constitutes about 20% of the total lipid composition. It is essential for the optimal function of numerous enzymes that are involved in mitochondrial energy metabolism. (Wikipedia) Cardiolipin biosynthesis occurs mainly in the mitochondria, but there also exists an alternative synthesis route for CDP-diacylglycerol that takes place in the endoplasmic reticulum. This second route may supplement this pathway. All membrane-localized enzymes are coloured dark green in the image. First, dihydroxyacetone phosphate (or glycerone phosphate) from glycolysis is used by the cytosolic enzyme glycerol-3-phosphate dehydrogenase [NAD(+)] to synthesize sn-glycerol 3-phosphate. Second, the mitochondrial outer membrane enzyme glycerol-3-phosphate acyltransferase esterifies an acyl-group to the sn-1 position of sn-glycerol 3-phosphate to form 1-acyl-sn-glycerol 3-phosphate (lysophosphatidic acid or LPA). Third, the enzyme 1-acyl-sn-glycerol-3-phosphate acyltransferase converts LPA into phosphatidic acid (PA or 1,2-diacyl-sn-glycerol 3-phosphate) by esterifying an acyl-group to the sn-2 position of the glycerol backbone. PA is then transferred to the inner mitochondrial membrane to continue cardiolipin synthesis. Fourth, magnesium-dependent phosphatidate cytidylyltransferase catalyzes the conversion of PA into CDP-diacylglycerol. Fifth, CDP-diacylglycerol--glycerol-3-phosphate 3-phosphatidyltransferase synthesizes phosphatidylglycerophosphate (PGP). Sixth, phosphatidylglycerophosphatase and protein-tyrosine phosphatase dephosphorylates PGP to form phosphatidylglycerol (PG). Last, cardiolipin synthase catalyzes the synthesis of cardiolipin by transferring a phosphatidyl group from a second CDP-diacylglycerol to PG. It requires a divalent metal cation cofactor.

## Proteins
Phosphatidate cytidylyltransferase 2 (CDS2, O95674); Cardiolipin synthase (CRLS1, Q9UJA2); CDP-diacylglycerol--glycerol-3-phosphate 3-phosphatidyltransferase, mitochondrial (PGS1, Q32NB8); Glycerol-3-phosphate acyltransferase 1, mitochondrial (GPAM, Q9HCL2); Glycerol-3-phosphate dehydrogenase [NAD(+)], cytoplasmic (GPD1, P21695); Phosphatidylglycerophosphatase and protein-tyrosine phosphatase 1 (PTPMT1, Q8WUK0); 1-acyl-sn-glycerol-3-phosphate acyltransferase epsilon (AGPAT5, Q9NUQ2)

## Metabolites
CDP-DG(16:0/22:5(7Z,10Z,13Z,16Z,19Z)); CDP-DG(18:1(11Z)/18:1(9Z)); CL(16:0/22:5(7Z,10Z,13Z,16Z,19Z)/18:1(11Z)/18:1(9Z)); Clupanodonoyl-CoA; Coenzyme A; Cytidine monophosphate; Cytidine triphosphate; Dihydroxyacetone phosphate; Glycerol 3-phosphate; Hydrogen Ion; LPA(16:0/0:0); NAD; NADH; PA(16:0/22:5(7Z,10Z,13Z,16Z,19Z)); PG(16:0/22:5(7Z,10Z,13Z,16Z,19Z)); PGP(16:0/22:5(7Z,10Z,13Z,16Z,19Z)); Palmityl-CoA; Phosphate; Pyrophosphate; Water

## Steps
1. NADH + Dihydroxyacetone phosphate + Hydrogen Ion => NAD + Glycerol 3-phosphate; catalysed by Glycerol-3-phosphate dehydrogenase [NAD(+)], cytoplasmic (GPD1)
2. Palmityl-CoA + Glycerol 3-phosphate => Coenzyme A + LPA(16:0/0:0); catalysed by Glycerol-3-phosphate acyltransferase 1, mitochondrial (GPAM)
3. Clupanodonoyl-CoA + LPA(16:0/0:0) => Coenzyme A + PA(16:0/22:5(7Z,10Z,13Z,16Z,19Z)); catalysed by 1-acyl-sn-glycerol-3-phosphate acyltransferase epsilon (AGPAT5)
4. PA(16:0/22:5(7Z,10Z,13Z,16Z,19Z)) + Cytidine triphosphate => CDP-DG(16:0/22:5(7Z,10Z,13Z,16Z,19Z)) + Pyrophosphate; catalysed by Phosphatidate cytidylyltransferase 2 (CDS2); EC 2.7.7.41
5. CDP-DG(16:0/22:5(7Z,10Z,13Z,16Z,19Z)) + Glycerol 3-phosphate => Cytidine monophosphate + PGP(16:0/22:5(7Z,10Z,13Z,16Z,19Z)); catalysed by CDP-diacylglycerol--glycerol-3-phosphate 3-phosphatidyltransferase, mitochondrial (PGS1); EC 2.7.8.5
6. Water + PGP(16:0/22:5(7Z,10Z,13Z,16Z,19Z)) => PG(16:0/22:5(7Z,10Z,13Z,16Z,19Z)) + Phosphate; catalysed by Phosphatidylglycerophosphatase and protein-tyrosine phosphatase 1 (PTPMT1)
7. PG(16:0/22:5(7Z,10Z,13Z,16Z,19Z)) + CDP-DG(18:1(11Z)/18:1(9Z)) => CL(16:0/22:5(7Z,10Z,13Z,16Z,19Z)/18:1(11Z)/18:1(9Z)) + Cytidine monophosphate; catalysed by Cardiolipin synthase (CRLS1)

## Linked pathways
Glycolysis via Dihydroxyacetone phosphate

## References
PMID 16678169, PMID 21173190, PMID 22409430, PMID 18238778, PMID 16460752, PMID 24549054, PMID 7772607, PMID 14702039, PMID 17974005